One subsystem of Lactobacillus ruminis strain DPC 6830 (Tjmoutinho/Lactobacillus), a genome-scale metabolic model of Ligilactobacillus ruminis: 7 reactions and 4 genes.
The model file names no subsystems; reactions are grouped by the subsystem or pathway that their identifiers have in BiGG, VMH, KEGG or MetaCyc, so a group may be only a fragment of its pathway.

1. rxn04723, EC 1.2.1.-
   H2O + NAD + 3-Methylsalicylaldehyde <-> NADH + 2 H+ + 3-Methylsalicylate  (cytosol)
   Genes: 1623_._11_._peg_._1458

2. (2-naphthyl)methanol:NAD+ oxidoreductase, EC 1.1.1.1
   NAD + (2-Naphthyl)methanol <-> NADH + H+ + 2-Naphthaldehyde  (cytosol)
   Genes: 1623_._11_._peg_._1573 or 1623_._11_._peg_._1949 or 1623_._11_._peg_._655

3. rxn04737, EC 1.2.1.-
   H2O + NAD + 2-Naphthaldehyde <-> NADH + 2 H+ + 2-Naphthoic acid  (cytosol)
   Genes: 1623_._11_._peg_._1458

4. salicylaldehyde:NAD+ oxidoreductase, EC 1.2.1.-, 1.2.1.65
   H2O + NAD + Salicylaldehyde <-> NADH + 2 H+ + SALC  (cytosol)
   Genes: 1623_._11_._peg_._1458

5. 1-hydroxymethylnaphthalene:NAD+ oxidoreductase, EC 1.1.1.1
   NAD + 1-Naphthalenemethanol <-> NADH + H+ + 1-Naphthaldehyde  (cytosol)
   Genes: 1623_._11_._peg_._1573 or 1623_._11_._peg_._1949 or 1623_._11_._peg_._655

6. rxn04727, EC 1.2.1.-
   H2O + NAD + 1-Naphthaldehyde <-> NADH + 2 H+ + 1-Naphthoic acid  (cytosol)
   Genes: 1623_._11_._peg_._1458

7. rxn04744, EC 1.2.1.-
   H2O + NAD + 4-Hydroxymethylsalicylaldehyde <-> NADH + 2 H+ + 4-Hydroxymethylsalicylate  (cytosol)
   Genes: 1623_._11_._peg_._1458

Subsystem: Naphthalene degradation